3-hydroxypropanoate/4-hydroxybutanate cycle in an organism or community that the file does not name
Subsystem of miBC2022_Adlercreutzia_agrestimuris_DSM109821-draft (thh32/MiMiC2), a genome-scale metabolic model of an organism or community that the file does not name. It holds 4 reactions and 8 genes.

- Acetyl-CoA + carboxybiotin → Malonyl-CoA + BIOT in the cytosol. Acetyl-CoA carbon-dioxide ligase (EC 2.1.3.15), encoded by (NODE_1_length_816679_cov_539.332728_279642_281045 or NODE_2_length_567955_cov_523.335866_93301_94650) and NODE_3_length_287758_cov_510.490171_39852_40697 and NODE_3_length_287758_cov_510.490171_38802_39569.
- ATP + CoA + 4-Hydroxybutanoate → H+ + AMP + PPi + 4-Hydroxybutyryl-CoA in the cytosol. 4-hydroxybutyrate:CoA ligase (AMP-forming) (EC 6.2.1.40), encoded by NODE_3_length_287758_cov_510.490171_71581_73194 or NODE_3_length_287758_cov_510.490171_65732_67432.
- ATP + H2CO3 + Holo-[carboxylase] → H+ + ADP + Phosphate + Carboxybiotin-carboxyl-carrier protein in the cytosol. biotin-carboxyl-carrier-protein:carbon-dioxide ligase (ADP-forming) (EC 6.3.4.14), encoded by NODE_1_length_816679_cov_539.332728_279639_280976 or NODE_2_length_567955_cov_523.335866_93301_94641.
- Acetyl-CoA + Carboxybiotin-carboxyl-carrier protein → Malonyl-CoA + Holo-[carboxylase] in the cytosol. Acetyl-CoA:carbon-dioxide ligase (ADP-forming) (EC 2.1.3.15), encoded by (NODE_1_length_816679_cov_539.332728_279642_281045 or NODE_2_length_567955_cov_523.335866_93301_94650) and NODE_3_length_287758_cov_510.490171_39852_40697 and NODE_3_length_287758_cov_510.490171_38802_39569.

Genes: NODE_1_length_816679_cov_539.332728_279642_281045, NODE_2_length_567955_cov_523.335866_93301_94650, NODE_3_length_287758_cov_510.490171_39852_40697, NODE_3_length_287758_cov_510.490171_38802_39569, NODE_1_length_816679_cov_539.332728_279639_280976, NODE_2_length_567955_cov_523.335866_93301_94641, NODE_3_length_287758_cov_510.490171_71581_73194, NODE_3_length_287758_cov_510.490171_65732_67432